mevalonate pathway III (archaea) in Stanieria cyanosphaera
Subsystem of Stanieria-Cyanosphaera (paromita98/RECONSTRUCTION-OF-GENOME-SCALE-METABOLIC-MODEL), a genome-scale metabolic model of Stanieria cyanosphaera. It holds 4 reactions and 2 genes.

reaction | equation | compartment | EC | gene rule | PMID
rxn00178_c0: Acetyl-CoA:acetyl-CoA C-acetyltransferase | 2 Acetyl-CoA <=> CoA + Acetoacetyl-CoA | cytosol | 2.3.1.9 | NC_019748_1_4786513_4787691 | -
rxn00830_c0: Isopentenyl-diphosphate delta3-delta2-isomerase | Isopentenyldiphosphate <=> DMAPP | cytosol | 5.3.3.2 | NC_019748_1_2074871_2075827 | -
rxn00874_c0: butanoyl-CoA:acetyl-CoA C-butanoyltransferase | Acetyl-CoA + Butyryl-CoA <=> CoA + 3-Oxohexanoyl-CoA | cytosol | 2.3.1.9, 2.3.1.16 | - | -
rxn13773_c0: Isopentenyl phosphate isomerase | Isopentenyl phosphate <=> DMAP | cytosol | 5.3.3.2 | NC_019748_1_2074871_2075827 | -